One subsystem of Generated by homology with MetaCyc database (JunGeng/Microbiota-D3), a genome-scale metabolic model of Eshraghiella crossota DSM 2876: 4 reactions and 4 genes.

1. glycerol-3-phosphate dehydrogenase, EC 1.1.1.94
   glycerone phosphate + NADH-P-OR-NOP + H+ => sn-glycerol 3-phosphate + NAD(P)+  (system)
   Genes: NQ527_RS06220
   Rhea 11094; KEGG R00844, R05680

2. phosphate acyltransferase
   Acyl-[acyl-carrier protein] + phosphate <=> Acyl carrier protein + Acyl-Phosphates  (system)
   Genes: plsX
   Rhea 42293

3. 1-acylglycerol-3-phosphate acyltransferase;lysophosphatidate acyltransferase;acyl-[acp]:1-acyl-sn-glycerol-3-phosphate 2-O-acyltransferase;1-acyl-sn-gylcerol-3-phosphate acyl transferase, EC 2.3.1.51
   Acyl-[acyl-carrier protein] + ACYL-SN-GLYCEROL-3P => Acyl carrier protein + 1-acyl-2-hexadecenoyl-sn-glycero-3-phosphate  (system)
   Genes: NQ527_RS00855
   Rhea 42297; KEGG R09381

4. phosphatidate cytidylyltransferase;CTP:phosphatidate cytidyltransferase;CDP-diacylglycerol synthase, EC 2.7.7.41
   CTP + 1-acyl-2-hexadecenoyl-sn-glycero-3-phosphate + H+ => CDP-DAG + diphosphate  (system)
   Genes: NQ527_RS07660
   Rhea 16230; KEGG R01799

Genes: NQ527_RS06220, NQ527_RS07660, plsX, NQ527_RS00855

Subsystem: CDP-diacylglycerol biosynthesis III